modelPP_Hemoglobin (edkerk/pcSecYeastSpecies): Reactions with no subsystem (part 21 of 115)
Organism: Komagataella phaffii GS115
18080 reactions and 849 genes.

3991. PAS_chr1-1_0169 Misfolding
   PAS_chr1-1_0169_folding => PAS_chr1-1_0169_misfolding  (mitochondrion)

3992. PAS_chr1-1_0169 Misfolding
   PAS_chr1-1_0169_misfolding => PAS_chr1-1_0169_subunit  (mitochondrion)

3993. PAS_chr1-1_0172_DSB_PDI_BIP_NEFS_complex Formation of folding complex with Kar2ATP and disulfide bond formation
   2.875 ATP + 2.875 H2O + PAS_chr1-1_0172 => 2.875 ADP + 2.875 Phosphate + 2.875 H+ + PAS_chr1-1_0172_Kar2ATPcplx  (endoplasmic reticulum)

3994. PAS_chr1-1_0172_DSB_PDI_II_PDI1_ERV2_Ero1p_complex Formation of folding complex with Kar2ATP and disulfide bond formation
   2 PDI-ox + PAS_chr1-1_0172_Kar2ATPcplx => 2 PDI + PAS_chr1-1_0172_DSB  (endoplasmic reticulum)

3995. PAS chr1-1 0172 DSB ERAD misfold sec Kar2p complex
   3 ATP + 3 H2O + PAS_chr1-1_0172_DSB => 3 ADP + 3 Phosphate + 3 H+ + PAS_chr1-1_0172_DSB_misf  (endoplasmic reticulum)

3996. PAS chr1-1 0172 DSB ERAD2A sec Pdi1p complex
   4 Reduced glutathione + PAS_chr1-1_0172_DSB_misf => 4 H+ + 2 Oxidized glutathione + PAS_chr1-1_0172_DSB_misf_G1  (endoplasmic reticulum)

3997. PAS_chr1-1_0172_DSB_ER no real function3
   PAS_chr1-1_0172_DSB_misf_G1 => PAS_chr1-1_0172_DSB_misf_G2  (endoplasmic reticulum)

3998. PAS_chr1-1_0172_DSB_ER no real function4
   PAS_chr1-1_0172_DSB_misf_G2 => PAS_chr1-1_0172_DSB_misf_G3  (endoplasmic reticulum)

3999. PAS chr1-1 0172 DSB GPImisfoldII
   PAS_chr1-1_0172_DSB_misf_G3 => PAS_chr1-1_0172_DSB_misf_G4  (endoplasmic reticulum)

4000. PAS_chr1-1_0172_DSB_Survaliancecplx formation of misfoled protein_Yos9p_Hrd3p_Hrd1p_Usa1p_Der1p
   PAS_chr1-1_0172_DSB_misf_G4 => PAS_chr1-1_0172_DSB_misf_G5  (endoplasmic reticulum)

4001. PAS chr1-1 0172 DSB cycle accumulation sec pdi1p ero1p complex
   20 Oxygen + 40 Reduced glutathione + PAS_chr1-1_0172_DSB_misf => 20 H2O2 + 20 Oxidized glutathione + PAS_chr1-1_0172_DSB_misf2  (endoplasmic reticulum)

4002. PAS chr1-1 0172 DSB cycle accumulation sec acc kar2p complex
   30 ATP + 30 H2O + PAS_chr1-1_0172_DSB_misf2 => 30 ADP + 30 Phosphate + 30 H+ + PAS_chr1-1_0172_DSB_misfolding_acc  (endoplasmic reticulum)

4003. PAS_chr1-1_0172_DSB_s_COPII_normal_ERGL1A_sec_Sec12p_Sar1p_Sec23p_Sec24p_Erv29p_Bet1p_Bos1p_complex Pre budding complex forming for soluble proteins
   H2O + GTP + PAS_chr1-1_0172_DSB => Phosphate + H+ + GDP + PAS_chr1-1_0172_DSB_COP_coated  (endoplasmic reticulum)

4004. PAS_chr1-1_0172_DSB_s_COPII_normal_ERGL1A_sec_Sec12p_Sar1p_Shl23p_Lst1p_Erv29p_Bet1p_Bos1p_complex Pre budding complex forming for soluble proteins
   H2O + GTP + PAS_chr1-1_0172_DSB => Phosphate + H+ + GDP + PAS_chr1-1_0172_DSB_COP_coated  (endoplasmic reticulum)

4005. PDI_reoxidation_ERO1
   Oxygen + PDI => H2O2 + PDI-ox  (endoplasmic reticulum)

4006. PDI_reoxidation_GSSG
   2 Reduced glutathione + PDI-ox => Oxidized glutathione + PDI  (endoplasmic reticulum)

4007. PAS_chr1-1_0447_DSB_PDI_II_PDI1_ERV2_Ero1p_complex Formation of folding complex with Kar2ATP and disulfide bond formation
   PDI-ox + PAS_chr1-1_0447_Kar2ATPcplx => PDI + PAS_chr1-1_0447_DSB  (endoplasmic reticulum)

4008. PAS_chr1-1_0447_DSB_OG_EROG_Pmt2p_Pmt5p_Pmt1p_Pmt6p_Pmt4p_complex ER O-glycosylation
   2 Dolichyl phosphate D-mannose + PAS_chr1-1_0447_DSB => 2 Dolichyl phosphate + PAS_chr1-1_0447_DSB_OG_M1  (endoplasmic reticulum)

4009. PAS_chr2-1_0103_DSB_PDI_II_PDI1_ERV2_Ero1p_complex Formation of folding complex with Kar2ATP and disulfide bond formation
   4 PDI-ox + PAS_chr2-1_0103_Kar2ATPcplx => 4 PDI + PAS_chr2-1_0103_DSB  (endoplasmic reticulum)

4010. PAS_chr2-1_0753_DSB_PDI_II_PDI1_ERV2_Ero1p_complex Formation of folding complex with Kar2ATP and disulfide bond formation
   PDI-ox + PAS_chr2-1_0753_Kar2ATPcplx => PDI + PAS_chr2-1_0753_DSB  (endoplasmic reticulum)

4011. PAS_chr2-1_0753_DSB_ERNG_NG_OSTC_complex ER N-glycosylation
   2 (Glc)3(GlcNAc)2(Man)9(PP-Dol)1 + PAS_chr2-1_0753_DSB => 2 Dolichyl phosphate + PAS_chr2-1_0753_DSB_G3M9  (endoplasmic reticulum)

4012. PAS_chr2-1_0753_DSB_ERNG_FLI_NG_Cwh41p_complex ER Glycan trimming I
   2 H2O + PAS_chr2-1_0753_DSB_G3M9 => 2 D-Glucose + PAS_chr2-1_0753_DSB_G2M9  (endoplasmic reticulum)

4013. PAS_chr2-1_0753_DSB_ERNG_FLII_NG_Rot2p_complex ER Glycan trimming II
   2 H2O + PAS_chr2-1_0753_DSB_G2M9 => 2 D-Glucose + PAS_chr2-1_0753_DSB_G1M9  (endoplasmic reticulum)

4014. PAS_chr2-1_0753_DSB_ERNG_FLIII_NG_Rot2p_complex ER Glycan trimming III
   2 H2O + PAS_chr2-1_0753_DSB_G1M9 => 2 D-Glucose + PAS_chr2-1_0753_DSB_M9  (endoplasmic reticulum)

4015. PAS_chr2-1_0753_DSB_ERNG_FLIV_NG_Mns1p_complex ER demanosylation I
   2 H2O + PAS_chr2-1_0753_DSB_M9 => 2 D-Mannose + PAS_chr2-1_0753_DSB_M8  (endoplasmic reticulum)

4016. PAS_chr2-1_0753_DSB_M8_COPII_TransM_ERGL1B_sec_Sec12p_Sar1p_Sec23p_Sec24p_Bet1p_Bos1p_complex Pre budding complex forming for soluble proteins
   H2O + GTP + PAS_chr2-1_0753_DSB_M8 => Phosphate + H+ + GDP + PAS_chr2-1_0753_DSB_M8_COP_coated  (endoplasmic reticulum)

4017. PAS_chr2-1_0753_DSB_M8_COPII_TransM_ERGL1B_sec_Sec12p_Sar1p_Shl23p_Lst1p_Bet1p_Bos1p_complex Pre budding complex forming for soluble proteins
   H2O + GTP + PAS_chr2-1_0753_DSB_M8 => Phosphate + H+ + GDP + PAS_chr2-1_0753_DSB_M8_COP_coated  (endoplasmic reticulum)

4018. PAS chr2-1 0753 DSB M9 ERAD misfold sec Kar2p complex
   13 ATP + 13 H2O + PAS_chr2-1_0753_DSB_M9 => 13 ADP + 13 Phosphate + 13 H+ + PAS_chr2-1_0753_DSB_M9_misf  (endoplasmic reticulum)

4019. PAS chr2-1 0753 DSB M9 ERAD2A sec Pdi1p complex
   2 Reduced glutathione + PAS_chr2-1_0753_DSB_M9_misf => 2 H+ + Oxidized glutathione + PAS_chr2-1_0753_DSB_M9_misf_G1  (endoplasmic reticulum)

4020. PAS_chr2-1_0753_DSB_M9_ER demanosylation_s_ERAD3A_sec_Mns1p_complex
   2 H2O + PAS_chr2-1_0753_DSB_M9_misf_G1 => 2 D-Mannose + PAS_chr2-1_0753_DSB_M9_misf_G2  (endoplasmic reticulum)

4021. PAS_chr2-1_0753_DSB_M9_ERNG_FL_NG_Htm1p_Pdi1P complex ER demanosylation
   2 H2O + PAS_chr2-1_0753_DSB_M9_misf_G2 => 2 D-Mannose + PAS_chr2-1_0753_DSB_M9_misf_G3  (endoplasmic reticulum)

4022. PAS chr2-1 0753 DSB M9 GPImisfoldII
   PAS_chr2-1_0753_DSB_M9_misf_G3 => PAS_chr2-1_0753_DSB_M9_misf_G4  (endoplasmic reticulum)

4023. PAS chr2-1 0753 DSB M9 sec Ubc6p Ubc7p Hrd1p Hrd3p Der1p complex
   PAS_chr2-1_0753_DSB_M9_misf_G4 => PAS_chr2-1_0753_DSB_M9_misf_G5  (endoplasmic reticulum)

4024. PAS chr2-1 0753 DSB M9 ERADM2 sec Ubc6p Ubc7p Doa10p complex
   PAS_chr2-1_0753_DSB_M9_misf_G4 => PAS_chr2-1_0753_DSB_M9_misf_G5  (endoplasmic reticulum)

4025. PAS chr2-1 0753 DSB M9 cycle accumulation sec pdi1p ero1p complex
   10 Oxygen + 20 Reduced glutathione + PAS_chr2-1_0753_DSB_M9_misf => 10 H2O2 + 10 Oxidized glutathione + PAS_chr2-1_0753_DSB_M9_misf2  (endoplasmic reticulum)

4026. PAS chr2-1 0753 DSB M9 cycle accumulation sec acc kar2p complex
   130 ATP + 130 H2O + PAS_chr2-1_0753_DSB_M9_misf2 => 130 ADP + 130 Phosphate + 130 H+ + PAS_chr2-1_0753_DSB_M9_misfolding_acc  (endoplasmic reticulum)

4027. PAS_chr2-1_0794_DSB_PDI_II_PDI1_ERV2_Ero1p_complex Formation of folding complex with Kar2ATP and disulfide bond formation
   PDI-ox + PAS_chr2-1_0794_Kar2ATPcplx => PDI + PAS_chr2-1_0794_DSB  (endoplasmic reticulum)

4028. PAS chr2-1 0794 DSB ERAD misfold sec Kar2p complex
   8 ATP + 8 H2O + PAS_chr2-1_0794_DSB => 8 ADP + 8 Phosphate + 8 H+ + PAS_chr2-1_0794_DSB_misf  (endoplasmic reticulum)

4029. PAS chr2-1 0794 DSB ERAD2A sec Pdi1p complex
   2 Reduced glutathione + PAS_chr2-1_0794_DSB_misf => 2 H+ + Oxidized glutathione + PAS_chr2-1_0794_DSB_misf_G1  (endoplasmic reticulum)

4030. PAS_chr2-1_0794_DSB_ER no real function3
   PAS_chr2-1_0794_DSB_misf_G1 => PAS_chr2-1_0794_DSB_misf_G2  (endoplasmic reticulum)

4031. PAS_chr2-1_0794_DSB_ER no real function4
   PAS_chr2-1_0794_DSB_misf_G2 => PAS_chr2-1_0794_DSB_misf_G3  (endoplasmic reticulum)

4032. PAS chr2-1 0794 DSB GPImisfoldII
   PAS_chr2-1_0794_DSB_misf_G3 => PAS_chr2-1_0794_DSB_misf_G4  (endoplasmic reticulum)

4033. PAS_chr2-1_0794_DSB_Survaliancecplx formation of misfoled protein_Yos9p_Hrd3p_Hrd1p_Usa1p_Der1p
   PAS_chr2-1_0794_DSB_misf_G4 => PAS_chr2-1_0794_DSB_misf_G5  (endoplasmic reticulum)

4034. PAS chr2-1 0794 DSB cycle accumulation sec pdi1p ero1p complex
   10 Oxygen + 20 Reduced glutathione + PAS_chr2-1_0794_DSB_misf => 10 H2O2 + 10 Oxidized glutathione + PAS_chr2-1_0794_DSB_misf2  (endoplasmic reticulum)

4035. PAS chr2-1 0794 DSB cycle accumulation sec acc kar2p complex
   80 ATP + 80 H2O + PAS_chr2-1_0794_DSB_misf2 => 80 ADP + 80 Phosphate + 80 H+ + PAS_chr2-1_0794_DSB_misfolding_acc  (endoplasmic reticulum)

4036. PAS_chr2-1_0794_DSB_s_COPII_normal_ERGL1A_sec_Sec12p_Sar1p_Sec23p_Sec24p_Erv29p_Bet1p_Bos1p_complex Pre budding complex forming for soluble proteins
   H2O + GTP + PAS_chr2-1_0794_DSB => Phosphate + H+ + GDP + PAS_chr2-1_0794_DSB_COP_coated  (endoplasmic reticulum)

4037. PAS_chr2-1_0794_DSB_s_COPII_normal_ERGL1A_sec_Sec12p_Sar1p_Shl23p_Lst1p_Erv29p_Bet1p_Bos1p_complex Pre budding complex forming for soluble proteins
   H2O + GTP + PAS_chr2-1_0794_DSB => Phosphate + H+ + GDP + PAS_chr2-1_0794_DSB_COP_coated  (endoplasmic reticulum)

4038. PAS_chr2-1_0850_DSB_PDI_II_PDI1_ERV2_Ero1p_complex Formation of folding complex with Kar2ATP and disulfide bond formation
   PDI-ox + PAS_chr2-1_0850_Kar2ATPcplx => PDI + PAS_chr2-1_0850_DSB  (endoplasmic reticulum)

4039. PAS chr2-1 0850 DSB ERAD misfold sec Kar2p complex
   5 ATP + 5 H2O + PAS_chr2-1_0850_DSB => 5 ADP + 5 Phosphate + 5 H+ + PAS_chr2-1_0850_DSB_misf  (endoplasmic reticulum)

4040. PAS chr2-1 0850 DSB ERAD2A sec Pdi1p complex
   2 Reduced glutathione + PAS_chr2-1_0850_DSB_misf => 2 H+ + Oxidized glutathione + PAS_chr2-1_0850_DSB_misf_G1  (endoplasmic reticulum)

4041. PAS_chr2-1_0850_DSB_ER no real function3
   PAS_chr2-1_0850_DSB_misf_G1 => PAS_chr2-1_0850_DSB_misf_G2  (endoplasmic reticulum)

4042. PAS_chr2-1_0850_DSB_ER no real function4
   PAS_chr2-1_0850_DSB_misf_G2 => PAS_chr2-1_0850_DSB_misf_G3  (endoplasmic reticulum)

4043. PAS chr2-1 0850 DSB GPImisfoldII
   PAS_chr2-1_0850_DSB_misf_G3 => PAS_chr2-1_0850_DSB_misf_G4  (endoplasmic reticulum)

4044. PAS_chr2-1_0850_DSB_Survaliancecplx formation of misfoled protein_Yos9p_Hrd3p_Hrd1p_Usa1p_Der1p
   PAS_chr2-1_0850_DSB_misf_G4 => PAS_chr2-1_0850_DSB_misf_G5  (endoplasmic reticulum)

4045. PAS chr2-1 0850 DSB cycle accumulation sec pdi1p ero1p complex
   10 Oxygen + 20 Reduced glutathione + PAS_chr2-1_0850_DSB_misf => 10 H2O2 + 10 Oxidized glutathione + PAS_chr2-1_0850_DSB_misf2  (endoplasmic reticulum)

4046. PAS chr2-1 0850 DSB cycle accumulation sec acc kar2p complex
   50 ATP + 50 H2O + PAS_chr2-1_0850_DSB_misf2 => 50 ADP + 50 Phosphate + 50 H+ + PAS_chr2-1_0850_DSB_misfolding_acc  (endoplasmic reticulum)

4047. PAS_chr2-1_0850_DSB_s_COPII_normal_ERGL1A_sec_Sec12p_Sar1p_Sec23p_Sec24p_Erv29p_Bet1p_Bos1p_complex Pre budding complex forming for soluble proteins
   H2O + GTP + PAS_chr2-1_0850_DSB => Phosphate + H+ + GDP + PAS_chr2-1_0850_DSB_COP_coated  (endoplasmic reticulum)

4048. PAS_chr2-1_0850_DSB_s_COPII_normal_ERGL1A_sec_Sec12p_Sar1p_Shl23p_Lst1p_Erv29p_Bet1p_Bos1p_complex Pre budding complex forming for soluble proteins
   H2O + GTP + PAS_chr2-1_0850_DSB => Phosphate + H+ + GDP + PAS_chr2-1_0850_DSB_COP_coated  (endoplasmic reticulum)

4049. PAS_chr2-2_0048_DSB_PDI_II_PDI1_ERV2_Ero1p_complex Formation of folding complex with Kar2ATP and disulfide bond formation
   PDI-ox + PAS_chr2-2_0048_Kar2ATPcplx => PDI + PAS_chr2-2_0048_DSB  (endoplasmic reticulum)

4050. PAS_chr2-2_0048_DSB_OG_EROG_Pmt2p_Pmt5p_Pmt1p_Pmt6p_Pmt4p_complex ER O-glycosylation
   Dolichyl phosphate D-mannose + PAS_chr2-2_0048_DSB => Dolichyl phosphate + PAS_chr2-2_0048_DSB_OG_M1  (endoplasmic reticulum)

4051. PAS chr2-2 0048 DSB OG M1 ERAD misfold sec Kar2p complex
   12 ATP + 12 H2O + PAS_chr2-2_0048_DSB_OG_M1 => 12 ADP + 12 Phosphate + 12 H+ + PAS_chr2-2_0048_DSB_OG_M1_misf  (endoplasmic reticulum)

4052. PAS chr2-2 0048 DSB OG M1 ERAD2A sec Pdi1p complex
   2 Reduced glutathione + PAS_chr2-2_0048_DSB_OG_M1_misf => 2 H+ + Oxidized glutathione + PAS_chr2-2_0048_DSB_OG_M1_misf_G1  (endoplasmic reticulum)

4053. PAS_chr2-2_0048_DSB_OG_M1_ER no real function3
   PAS_chr2-2_0048_DSB_OG_M1_misf_G1 => PAS_chr2-2_0048_DSB_OG_M1_misf_G2  (endoplasmic reticulum)

4054. PAS_chr2-2_0048_DSB_OG_M1_ER no real function4
   PAS_chr2-2_0048_DSB_OG_M1_misf_G2 => PAS_chr2-2_0048_DSB_OG_M1_misf_G3  (endoplasmic reticulum)

4055. PAS chr2-2 0048 DSB OG M1 GPImisfoldII
   PAS_chr2-2_0048_DSB_OG_M1_misf_G3 => PAS_chr2-2_0048_DSB_OG_M1_misf_G4  (endoplasmic reticulum)

4056. PAS_chr2-2_0048_DSB_OG_M1_Survaliancecplx formation of misfoled protein_Yos9p_Hrd3p_Hrd1p_Usa1p_Der1p
   PAS_chr2-2_0048_DSB_OG_M1_misf_G4 => PAS_chr2-2_0048_DSB_OG_M1_misf_G5  (endoplasmic reticulum)

4057. PAS chr2-2 0048 DSB OG M1 cycle accumulation sec pdi1p ero1p complex
   10 Oxygen + 20 Reduced glutathione + PAS_chr2-2_0048_DSB_OG_M1_misf => 10 H2O2 + 10 Oxidized glutathione + PAS_chr2-2_0048_DSB_OG_M1_misf2  (endoplasmic reticulum)

4058. PAS chr2-2 0048 DSB OG M1 cycle accumulation sec acc kar2p complex
   120 ATP + 120 H2O + PAS_chr2-2_0048_DSB_OG_M1_misf2 => 120 ADP + 120 Phosphate + 120 H+ + PAS_chr2-2_0048_DSB_OG_M1_misfolding_acc  (endoplasmic reticulum)

4059. PAS_chr2-2_0048_DSB_OG_M1_s_COPII_normal_ERGL1A_sec_Sec12p_Sar1p_Sec23p_Sec24p_Erv29p_Bet1p_Bos1p_complex Pre budding complex forming for soluble proteins
   H2O + GTP + PAS_chr2-2_0048_DSB_OG_M1 => Phosphate + H+ + GDP + PAS_chr2-2_0048_DSB_OG_M1_COP_coated  (endoplasmic reticulum)

4060. PAS_chr2-2_0048_DSB_OG_M1_s_COPII_normal_ERGL1A_sec_Sec12p_Sar1p_Shl23p_Lst1p_Erv29p_Bet1p_Bos1p_complex Pre budding complex forming for soluble proteins
   H2O + GTP + PAS_chr2-2_0048_DSB_OG_M1 => Phosphate + H+ + GDP + PAS_chr2-2_0048_DSB_OG_M1_COP_coated  (endoplasmic reticulum)

4061. PAS_chr3_0428_DSB_PDI_II_PDI1_ERV2_Ero1p_complex Formation of folding complex with Kar2ATP and disulfide bond formation
   2 PDI-ox + PAS_chr3_0428_Kar2ATPcplx => 2 PDI + PAS_chr3_0428_DSB  (endoplasmic reticulum)

4062. PAS chr3 0428 DSB ERAD misfold sec Kar2p complex
   2 ATP + 2 H2O + PAS_chr3_0428_DSB => 2 ADP + 2 Phosphate + 2 H+ + PAS_chr3_0428_DSB_misf  (endoplasmic reticulum)

4063. PAS chr3 0428 DSB ERAD2A sec Pdi1p complex
   4 Reduced glutathione + PAS_chr3_0428_DSB_misf => 4 H+ + 2 Oxidized glutathione + PAS_chr3_0428_DSB_misf_G1  (endoplasmic reticulum)

4064. PAS_chr3_0428_DSB_ER no real function3
   PAS_chr3_0428_DSB_misf_G1 => PAS_chr3_0428_DSB_misf_G2  (endoplasmic reticulum)

4065. PAS_chr3_0428_DSB_ER no real function4
   PAS_chr3_0428_DSB_misf_G2 => PAS_chr3_0428_DSB_misf_G3  (endoplasmic reticulum)

4066. PAS chr3 0428 DSB GPImisfoldII
   PAS_chr3_0428_DSB_misf_G3 => PAS_chr3_0428_DSB_misf_G4  (endoplasmic reticulum)

4067. PAS_chr3_0428_DSB_Survaliancecplx formation of misfoled protein_Yos9p_Hrd3p_Hrd1p_Usa1p_Der1p
   PAS_chr3_0428_DSB_misf_G4 => PAS_chr3_0428_DSB_misf_G5  (endoplasmic reticulum)

4068. PAS chr3 0428 DSB cycle accumulation sec pdi1p ero1p complex
   20 Oxygen + 40 Reduced glutathione + PAS_chr3_0428_DSB_misf => 20 H2O2 + 20 Oxidized glutathione + PAS_chr3_0428_DSB_misf2  (endoplasmic reticulum)

4069. PAS chr3 0428 DSB cycle accumulation sec acc kar2p complex
   20 ATP + 20 H2O + PAS_chr3_0428_DSB_misf2 => 20 ADP + 20 Phosphate + 20 H+ + PAS_chr3_0428_DSB_misfolding_acc  (endoplasmic reticulum)

4070. PAS_chr3_0428_DSB_s_COPII_normal_ERGL1A_sec_Sec12p_Sar1p_Sec23p_Sec24p_Erv29p_Bet1p_Bos1p_complex Pre budding complex forming for soluble proteins
   H2O + GTP + PAS_chr3_0428_DSB => Phosphate + H+ + GDP + PAS_chr3_0428_DSB_COP_coated  (endoplasmic reticulum)

4071. PAS_chr3_0428_DSB_s_COPII_normal_ERGL1A_sec_Sec12p_Sar1p_Shl23p_Lst1p_Erv29p_Bet1p_Bos1p_complex Pre budding complex forming for soluble proteins
   H2O + GTP + PAS_chr3_0428_DSB => Phosphate + H+ + GDP + PAS_chr3_0428_DSB_COP_coated  (endoplasmic reticulum)

4072. PAS_chr3_0745_DSB_PDI_II_PDI1_ERV2_Ero1p_complex Formation of folding complex with Kar2ATP and disulfide bond formation
   2 PDI-ox + PAS_chr3_0745_Kar2ATPcplx => 2 PDI + PAS_chr3_0745_DSB  (endoplasmic reticulum)

4073. PAS chr3 0745 DSB ERAD misfold sec Kar2p complex
   2 ATP + 2 H2O + PAS_chr3_0745_DSB => 2 ADP + 2 Phosphate + 2 H+ + PAS_chr3_0745_DSB_misf  (endoplasmic reticulum)

4074. PAS chr3 0745 DSB ERAD2A sec Pdi1p complex
   4 Reduced glutathione + PAS_chr3_0745_DSB_misf => 4 H+ + 2 Oxidized glutathione + PAS_chr3_0745_DSB_misf_G1  (endoplasmic reticulum)

4075. PAS_chr3_0745_DSB_ER no real function3
   PAS_chr3_0745_DSB_misf_G1 => PAS_chr3_0745_DSB_misf_G2  (endoplasmic reticulum)

4076. PAS_chr3_0745_DSB_ER no real function4
   PAS_chr3_0745_DSB_misf_G2 => PAS_chr3_0745_DSB_misf_G3  (endoplasmic reticulum)

4077. PAS chr3 0745 DSB GPImisfoldII
   PAS_chr3_0745_DSB_misf_G3 => PAS_chr3_0745_DSB_misf_G4  (endoplasmic reticulum)

4078. PAS_chr3_0745_DSB_Survaliancecplx formation of misfoled protein_Yos9p_Hrd3p_Hrd1p_Usa1p_Der1p
   PAS_chr3_0745_DSB_misf_G4 => PAS_chr3_0745_DSB_misf_G5  (endoplasmic reticulum)

4079. PAS chr3 0745 DSB cycle accumulation sec pdi1p ero1p complex
   20 Oxygen + 40 Reduced glutathione + PAS_chr3_0745_DSB_misf => 20 H2O2 + 20 Oxidized glutathione + PAS_chr3_0745_DSB_misf2  (endoplasmic reticulum)

4080. PAS chr3 0745 DSB cycle accumulation sec acc kar2p complex
   20 ATP + 20 H2O + PAS_chr3_0745_DSB_misf2 => 20 ADP + 20 Phosphate + 20 H+ + PAS_chr3_0745_DSB_misfolding_acc  (endoplasmic reticulum)

4081. PAS_chr3_0745_DSB_s_COPII_normal_ERGL1A_sec_Sec12p_Sar1p_Sec23p_Sec24p_Erv29p_Bet1p_Bos1p_complex Pre budding complex forming for soluble proteins
   H2O + GTP + PAS_chr3_0745_DSB => Phosphate + H+ + GDP + PAS_chr3_0745_DSB_COP_coated  (endoplasmic reticulum)

4082. PAS_chr3_0745_DSB_s_COPII_normal_ERGL1A_sec_Sec12p_Sar1p_Shl23p_Lst1p_Erv29p_Bet1p_Bos1p_complex Pre budding complex forming for soluble proteins
   H2O + GTP + PAS_chr3_0745_DSB => Phosphate + H+ + GDP + PAS_chr3_0745_DSB_COP_coated  (endoplasmic reticulum)

4083. PAS_chr3_1011_DSB_PDI_II_PDI1_ERV2_Ero1p_complex Formation of folding complex with Kar2ATP and disulfide bond formation
   PDI-ox + PAS_chr3_1011_Kar2ATPcplx => PDI + PAS_chr3_1011_DSB  (endoplasmic reticulum)

4084. PAS chr3 1011 DSB ERAD misfold sec Kar2p complex
   12 ATP + 12 H2O + PAS_chr3_1011_DSB => 12 ADP + 12 Phosphate + 12 H+ + PAS_chr3_1011_DSB_misf  (endoplasmic reticulum)

4085. PAS chr3 1011 DSB ERAD2A sec Pdi1p complex
   2 Reduced glutathione + PAS_chr3_1011_DSB_misf => 2 H+ + Oxidized glutathione + PAS_chr3_1011_DSB_misf_G1  (endoplasmic reticulum)

4086. PAS_chr3_1011_DSB_ER no real function3
   PAS_chr3_1011_DSB_misf_G1 => PAS_chr3_1011_DSB_misf_G2  (endoplasmic reticulum)

4087. PAS_chr3_1011_DSB_ER no real function4
   PAS_chr3_1011_DSB_misf_G2 => PAS_chr3_1011_DSB_misf_G3  (endoplasmic reticulum)

4088. PAS chr3 1011 DSB GPImisfoldII
   PAS_chr3_1011_DSB_misf_G3 => PAS_chr3_1011_DSB_misf_G4  (endoplasmic reticulum)

4089. PAS_chr3_1011_DSB_Survaliancecplx formation of misfoled protein_Yos9p_Hrd3p_Hrd1p_Usa1p_Der1p
   PAS_chr3_1011_DSB_misf_G4 => PAS_chr3_1011_DSB_misf_G5  (endoplasmic reticulum)

4090. PAS chr3 1011 DSB cycle accumulation sec pdi1p ero1p complex
   10 Oxygen + 20 Reduced glutathione + PAS_chr3_1011_DSB_misf => 10 H2O2 + 10 Oxidized glutathione + PAS_chr3_1011_DSB_misf2  (endoplasmic reticulum)

4091. PAS chr3 1011 DSB cycle accumulation sec acc kar2p complex
   120 ATP + 120 H2O + PAS_chr3_1011_DSB_misf2 => 120 ADP + 120 Phosphate + 120 H+ + PAS_chr3_1011_DSB_misfolding_acc  (endoplasmic reticulum)

4092. PAS_chr3_1011_DSB_s_COPII_normal_ERGL1A_sec_Sec12p_Sar1p_Sec23p_Sec24p_Erv29p_Bet1p_Bos1p_complex Pre budding complex forming for soluble proteins
   H2O + GTP + PAS_chr3_1011_DSB => Phosphate + H+ + GDP + PAS_chr3_1011_DSB_COP_coated  (endoplasmic reticulum)

4093. PAS_chr3_1011_DSB_s_COPII_normal_ERGL1A_sec_Sec12p_Sar1p_Shl23p_Lst1p_Erv29p_Bet1p_Bos1p_complex Pre budding complex forming for soluble proteins
   H2O + GTP + PAS_chr3_1011_DSB => Phosphate + H+ + GDP + PAS_chr3_1011_DSB_COP_coated  (endoplasmic reticulum)

4094. PAS_chr4_0284_DSB_PDI_II_PDI1_ERV2_Ero1p_complex Formation of folding complex with Kar2ATP and disulfide bond formation
   PDI-ox + PAS_chr4_0284_Kar2ATPcplx => PDI + PAS_chr4_0284_DSB  (endoplasmic reticulum)

4095. PAS chr4 0284 DSB ERAD misfold sec Kar2p complex
   3 ATP + 3 H2O + PAS_chr4_0284_DSB => 3 ADP + 3 Phosphate + 3 H+ + PAS_chr4_0284_DSB_misf  (endoplasmic reticulum)

4096. PAS chr4 0284 DSB ERAD2A sec Pdi1p complex
   2 Reduced glutathione + PAS_chr4_0284_DSB_misf => 2 H+ + Oxidized glutathione + PAS_chr4_0284_DSB_misf_G1  (endoplasmic reticulum)

4097. PAS_chr4_0284_DSB_ER no real function3
   PAS_chr4_0284_DSB_misf_G1 => PAS_chr4_0284_DSB_misf_G2  (endoplasmic reticulum)

4098. PAS_chr4_0284_DSB_ER no real function4
   PAS_chr4_0284_DSB_misf_G2 => PAS_chr4_0284_DSB_misf_G3  (endoplasmic reticulum)

4099. PAS chr4 0284 DSB GPImisfoldII
   PAS_chr4_0284_DSB_misf_G3 => PAS_chr4_0284_DSB_misf_G4  (endoplasmic reticulum)

4100. PAS_chr4_0284_DSB_Survaliancecplx formation of misfoled protein_Yos9p_Hrd3p_Hrd1p_Usa1p_Der1p
   PAS_chr4_0284_DSB_misf_G4 => PAS_chr4_0284_DSB_misf_G5  (endoplasmic reticulum)

4101. PAS chr4 0284 DSB cycle accumulation sec pdi1p ero1p complex
   10 Oxygen + 20 Reduced glutathione + PAS_chr4_0284_DSB_misf => 10 H2O2 + 10 Oxidized glutathione + PAS_chr4_0284_DSB_misf2  (endoplasmic reticulum)

4102. PAS chr4 0284 DSB cycle accumulation sec acc kar2p complex
   30 ATP + 30 H2O + PAS_chr4_0284_DSB_misf2 => 30 ADP + 30 Phosphate + 30 H+ + PAS_chr4_0284_DSB_misfolding_acc  (endoplasmic reticulum)

4103. PAS_chr4_0284_DSB_s_COPII_normal_ERGL1A_sec_Sec12p_Sar1p_Sec23p_Sec24p_Erv29p_Bet1p_Bos1p_complex Pre budding complex forming for soluble proteins
   H2O + GTP + PAS_chr4_0284_DSB => Phosphate + H+ + GDP + PAS_chr4_0284_DSB_COP_coated  (endoplasmic reticulum)

4104. PAS_chr4_0284_DSB_s_COPII_normal_ERGL1A_sec_Sec12p_Sar1p_Shl23p_Lst1p_Erv29p_Bet1p_Bos1p_complex Pre budding complex forming for soluble proteins
   H2O + GTP + PAS_chr4_0284_DSB => Phosphate + H+ + GDP + PAS_chr4_0284_DSB_COP_coated  (endoplasmic reticulum)

4105. PAS_chr4_0355_DSB_PDI_II_PDI1_ERV2_Ero1p_complex Formation of folding complex with Kar2ATP and disulfide bond formation
   4 PDI-ox + PAS_chr4_0355_Kar2ATPcplx => 4 PDI + PAS_chr4_0355_DSB  (endoplasmic reticulum)

4106. PAS chr4 0355 DSB ERAD misfold sec Kar2p complex
   5 ATP + 5 H2O + PAS_chr4_0355_DSB => 5 ADP + 5 Phosphate + 5 H+ + PAS_chr4_0355_DSB_misf  (endoplasmic reticulum)

4107. PAS chr4 0355 DSB ERAD2A sec Pdi1p complex
   8 Reduced glutathione + PAS_chr4_0355_DSB_misf => 8 H+ + 4 Oxidized glutathione + PAS_chr4_0355_DSB_misf_G1  (endoplasmic reticulum)

4108. PAS_chr4_0355_DSB_ER no real function3
   PAS_chr4_0355_DSB_misf_G1 => PAS_chr4_0355_DSB_misf_G2  (endoplasmic reticulum)

4109. PAS_chr4_0355_DSB_ER no real function4
   PAS_chr4_0355_DSB_misf_G2 => PAS_chr4_0355_DSB_misf_G3  (endoplasmic reticulum)

4110. PAS chr4 0355 DSB GPImisfoldII
   PAS_chr4_0355_DSB_misf_G3 => PAS_chr4_0355_DSB_misf_G4  (endoplasmic reticulum)

4111. PAS_chr4_0355_DSB_Survaliancecplx formation of misfoled protein_Yos9p_Hrd3p_Hrd1p_Usa1p_Der1p
   PAS_chr4_0355_DSB_misf_G4 => PAS_chr4_0355_DSB_misf_G5  (endoplasmic reticulum)

4112. PAS chr4 0355 DSB cycle accumulation sec pdi1p ero1p complex
   40 Oxygen + 80 Reduced glutathione + PAS_chr4_0355_DSB_misf => 40 H2O2 + 40 Oxidized glutathione + PAS_chr4_0355_DSB_misf2  (endoplasmic reticulum)

4113. PAS chr4 0355 DSB cycle accumulation sec acc kar2p complex
   50 ATP + 50 H2O + PAS_chr4_0355_DSB_misf2 => 50 ADP + 50 Phosphate + 50 H+ + PAS_chr4_0355_DSB_misfolding_acc  (endoplasmic reticulum)

4114. PAS_chr4_0355_DSB_s_COPII_normal_ERGL1A_sec_Sec12p_Sar1p_Sec23p_Sec24p_Erv29p_Bet1p_Bos1p_complex Pre budding complex forming for soluble proteins
   H2O + GTP + PAS_chr4_0355_DSB => Phosphate + H+ + GDP + PAS_chr4_0355_DSB_COP_coated  (endoplasmic reticulum)

4115. PAS_chr4_0355_DSB_s_COPII_normal_ERGL1A_sec_Sec12p_Sar1p_Shl23p_Lst1p_Erv29p_Bet1p_Bos1p_complex Pre budding complex forming for soluble proteins
   H2O + GTP + PAS_chr4_0355_DSB => Phosphate + H+ + GDP + PAS_chr4_0355_DSB_COP_coated  (endoplasmic reticulum)

4116. PAS_chr4_0422_DSB_PDI_II_PDI1_ERV2_Ero1p_complex Formation of folding complex with Kar2ATP and disulfide bond formation
   2 PDI-ox + PAS_chr4_0422_Kar2ATPcplx => 2 PDI + PAS_chr4_0422_DSB  (endoplasmic reticulum)

4117. PAS_chr4_0422_DSB_ERNG_NG_OSTC_complex ER N-glycosylation
   (Glc)3(GlcNAc)2(Man)9(PP-Dol)1 + PAS_chr4_0422_DSB => Dolichyl phosphate + PAS_chr4_0422_DSB_G3M9  (endoplasmic reticulum)

4118. PAS_chr4_0422_DSB_ERNG_FLI_NG_Cwh41p_complex ER Glycan trimming I
   H2O + PAS_chr4_0422_DSB_G3M9 => D-Glucose + PAS_chr4_0422_DSB_G2M9  (endoplasmic reticulum)

4119. PAS_chr4_0422_DSB_ERNG_FLII_NG_Rot2p_complex ER Glycan trimming II
   H2O + PAS_chr4_0422_DSB_G2M9 => D-Glucose + PAS_chr4_0422_DSB_G1M9  (endoplasmic reticulum)

4120. PAS_chr4_0422_DSB_ERNG_FLIII_NG_Rot2p_complex ER Glycan trimming III
   H2O + PAS_chr4_0422_DSB_G1M9 => D-Glucose + PAS_chr4_0422_DSB_M9  (endoplasmic reticulum)

4121. PAS_chr4_0422_DSB_ERNG_FLIV_NG_Mns1p_complex ER demanosylation I
   H2O + PAS_chr4_0422_DSB_M9 => D-Mannose + PAS_chr4_0422_DSB_M8  (endoplasmic reticulum)

4122. PAS_chr4_0422_DSB_M8_s_COPII_normal_ERGL1A_sec_Sec12p_Sar1p_Sec23p_Sec24p_Erv29p_Bet1p_Bos1p_complex Pre budding complex forming for soluble proteins
   H2O + GTP + PAS_chr4_0422_DSB_M8 => Phosphate + H+ + GDP + PAS_chr4_0422_DSB_M8_COP_coated  (endoplasmic reticulum)

4123. PAS_chr4_0422_DSB_M8_s_COPII_normal_ERGL1A_sec_Sec12p_Sar1p_Shl23p_Lst1p_Erv29p_Bet1p_Bos1p_complex Pre budding complex forming for soluble proteins
   H2O + GTP + PAS_chr4_0422_DSB_M8 => Phosphate + H+ + GDP + PAS_chr4_0422_DSB_M8_COP_coated  (endoplasmic reticulum)

4124. PAS chr4 0422 DSB M9 ERAD misfold sec Kar2p complex
   2 ATP + 2 H2O + PAS_chr4_0422_DSB_M9 => 2 ADP + 2 Phosphate + 2 H+ + PAS_chr4_0422_DSB_M9_misf  (endoplasmic reticulum)

4125. PAS chr4 0422 DSB M9 ERAD2A sec Pdi1p complex
   4 Reduced glutathione + PAS_chr4_0422_DSB_M9_misf => 4 H+ + 2 Oxidized glutathione + PAS_chr4_0422_DSB_M9_misf_G1  (endoplasmic reticulum)

4126. PAS_chr4_0422_DSB_M9_ER demanosylation_s_ERAD3A_sec_Mns1p_complex
   H2O + PAS_chr4_0422_DSB_M9_misf_G1 => D-Mannose + PAS_chr4_0422_DSB_M9_misf_G2  (endoplasmic reticulum)

4127. PAS_chr4_0422_DSB_M9_ERNG_FL_NG_Htm1p_Pdi1P complex ER demanosylation
   H2O + PAS_chr4_0422_DSB_M9_misf_G2 => D-Mannose + PAS_chr4_0422_DSB_M9_misf_G3  (endoplasmic reticulum)

4128. PAS chr4 0422 DSB M9 GPImisfoldII
   PAS_chr4_0422_DSB_M9_misf_G3 => PAS_chr4_0422_DSB_M9_misf_G4  (endoplasmic reticulum)

4129. PAS_chr4_0422_DSB_M9_Survaliancecplx formation of misfoled protein_Yos9p_Hrd3p_Hrd1p_Usa1p_Der1p
   PAS_chr4_0422_DSB_M9_misf_G4 => PAS_chr4_0422_DSB_M9_misf_G5  (endoplasmic reticulum)

4130. PAS chr4 0422 DSB M9 cycle accumulation sec pdi1p ero1p complex
   20 Oxygen + 40 Reduced glutathione + PAS_chr4_0422_DSB_M9_misf => 20 H2O2 + 20 Oxidized glutathione + PAS_chr4_0422_DSB_M9_misf2  (endoplasmic reticulum)

4131. PAS chr4 0422 DSB M9 cycle accumulation sec acc kar2p complex
   20 ATP + 20 H2O + PAS_chr4_0422_DSB_M9_misf2 => 20 ADP + 20 Phosphate + 20 H+ + PAS_chr4_0422_DSB_M9_misfolding_acc  (endoplasmic reticulum)

4132. PAS_chr1-1_0011_DSB_PDI_II_PDI1_ERV2_Ero1p_complex Formation of folding complex with Kar2ATP and disulfide bond formation
   2 PDI-ox + PAS_chr1-1_0011_Kar2ATPcplx => 2 PDI + PAS_chr1-1_0011_DSB  (endoplasmic reticulum)

4133. PAS chr1-1 0011 DSB ERAD misfold sec Kar2p complex
   13 ATP + 13 H2O + PAS_chr1-1_0011_DSB => 13 ADP + 13 Phosphate + 13 H+ + PAS_chr1-1_0011_DSB_misf  (endoplasmic reticulum)

4134. PAS chr1-1 0011 DSB ERAD2A sec Pdi1p complex
   4 Reduced glutathione + PAS_chr1-1_0011_DSB_misf => 4 H+ + 2 Oxidized glutathione + PAS_chr1-1_0011_DSB_misf_G1  (endoplasmic reticulum)

4135. PAS_chr1-1_0011_DSB_ER no real function3
   PAS_chr1-1_0011_DSB_misf_G1 => PAS_chr1-1_0011_DSB_misf_G2  (endoplasmic reticulum)

4136. PAS_chr1-1_0011_DSB_ER no real function4
   PAS_chr1-1_0011_DSB_misf_G2 => PAS_chr1-1_0011_DSB_misf_G3  (endoplasmic reticulum)

4137. PAS chr1-1 0011 DSB GPImisfoldII
   PAS_chr1-1_0011_DSB_misf_G3 => PAS_chr1-1_0011_DSB_misf_G4  (endoplasmic reticulum)

4138. PAS_chr1-1_0011_DSB_Survaliancecplx formation of misfoled protein_Yos9p_Hrd3p_Hrd1p_Usa1p_Der1p
   PAS_chr1-1_0011_DSB_misf_G4 => PAS_chr1-1_0011_DSB_misf_G5  (endoplasmic reticulum)

4139. PAS chr1-1 0011 DSB cycle accumulation sec pdi1p ero1p complex
   20 Oxygen + 40 Reduced glutathione + PAS_chr1-1_0011_DSB_misf => 20 H2O2 + 20 Oxidized glutathione + PAS_chr1-1_0011_DSB_misf2  (endoplasmic reticulum)

4140. PAS chr1-1 0011 DSB cycle accumulation sec acc kar2p complex
   130 ATP + 130 H2O + PAS_chr1-1_0011_DSB_misf2 => 130 ADP + 130 Phosphate + 130 H+ + PAS_chr1-1_0011_DSB_misfolding_acc  (endoplasmic reticulum)

4141. PAS_chr1-1_0011_DSB_s_COPII_normal_ERGL1A_sec_Sec12p_Sar1p_Sec23p_Sec24p_Erv29p_Bet1p_Bos1p_complex Pre budding complex forming for soluble proteins
   H2O + GTP + PAS_chr1-1_0011_DSB => Phosphate + H+ + GDP + PAS_chr1-1_0011_DSB_COP_coated  (endoplasmic reticulum)

4142. PAS_chr1-1_0011_DSB_s_COPII_normal_ERGL1A_sec_Sec12p_Sar1p_Shl23p_Lst1p_Erv29p_Bet1p_Bos1p_complex Pre budding complex forming for soluble proteins
   H2O + GTP + PAS_chr1-1_0011_DSB => Phosphate + H+ + GDP + PAS_chr1-1_0011_DSB_COP_coated  (endoplasmic reticulum)

4143. PAS_chr3_0338_DSB_PDI_II_PDI1_ERV2_Ero1p_complex Formation of folding complex with Kar2ATP and disulfide bond formation
   2 PDI-ox + PAS_chr3_0338_Kar2ATPcplx => 2 PDI + PAS_chr3_0338_DSB  (endoplasmic reticulum)

4144. PAS_chr3_0338_DSB_ERNG_NG_OSTC_complex ER N-glycosylation
   (Glc)3(GlcNAc)2(Man)9(PP-Dol)1 + PAS_chr3_0338_DSB => Dolichyl phosphate + PAS_chr3_0338_DSB_G3M9  (endoplasmic reticulum)

4145. PAS_chr3_0338_DSB_ERNG_FLI_NG_Cwh41p_complex ER Glycan trimming I
   H2O + PAS_chr3_0338_DSB_G3M9 => D-Glucose + PAS_chr3_0338_DSB_G2M9  (endoplasmic reticulum)

4146. PAS_chr3_0338_DSB_ERNG_FLII_NG_Rot2p_complex ER Glycan trimming II
   H2O + PAS_chr3_0338_DSB_G2M9 => D-Glucose + PAS_chr3_0338_DSB_G1M9  (endoplasmic reticulum)

4147. PAS_chr3_0338_DSB_ERNG_FLIII_NG_Rot2p_complex ER Glycan trimming III
   H2O + PAS_chr3_0338_DSB_G1M9 => D-Glucose + PAS_chr3_0338_DSB_M9  (endoplasmic reticulum)

4148. PAS_chr3_0338_DSB_ERNG_FLIV_NG_Mns1p_complex ER demanosylation I
   H2O + PAS_chr3_0338_DSB_M9 => D-Mannose + PAS_chr3_0338_DSB_M8  (endoplasmic reticulum)

4149. PAS_chr3_0338_DSB_M8_COPII_TransM_ERGL1B_sec_Sec12p_Sar1p_Sec23p_Sec24p_Bet1p_Bos1p_complex Pre budding complex forming for soluble proteins
   H2O + GTP + PAS_chr3_0338_DSB_M8 => Phosphate + H+ + GDP + PAS_chr3_0338_DSB_M8_COP_coated  (endoplasmic reticulum)

4150. PAS_chr3_0338_DSB_M8_COPII_TransM_ERGL1B_sec_Sec12p_Sar1p_Shl23p_Lst1p_Bet1p_Bos1p_complex Pre budding complex forming for soluble proteins
   H2O + GTP + PAS_chr3_0338_DSB_M8 => Phosphate + H+ + GDP + PAS_chr3_0338_DSB_M8_COP_coated  (endoplasmic reticulum)

4151. PAS chr3 0338 DSB M9 ERAD misfold sec Kar2p complex
   5 ATP + 5 H2O + PAS_chr3_0338_DSB_M9 => 5 ADP + 5 Phosphate + 5 H+ + PAS_chr3_0338_DSB_M9_misf  (endoplasmic reticulum)

4152. PAS chr3 0338 DSB M9 ERAD2A sec Pdi1p complex
   4 Reduced glutathione + PAS_chr3_0338_DSB_M9_misf => 4 H+ + 2 Oxidized glutathione + PAS_chr3_0338_DSB_M9_misf_G1  (endoplasmic reticulum)

4153. PAS_chr3_0338_DSB_M9_ER demanosylation_s_ERAD3A_sec_Mns1p_complex
   H2O + PAS_chr3_0338_DSB_M9_misf_G1 => D-Mannose + PAS_chr3_0338_DSB_M9_misf_G2  (endoplasmic reticulum)

4154. PAS_chr3_0338_DSB_M9_ERNG_FL_NG_Htm1p_Pdi1P complex ER demanosylation
   H2O + PAS_chr3_0338_DSB_M9_misf_G2 => D-Mannose + PAS_chr3_0338_DSB_M9_misf_G3  (endoplasmic reticulum)

4155. PAS chr3 0338 DSB M9 GPImisfoldII
   PAS_chr3_0338_DSB_M9_misf_G3 => PAS_chr3_0338_DSB_M9_misf_G4  (endoplasmic reticulum)

4156. PAS chr3 0338 DSB M9 sec Ubc6p Ubc7p Hrd1p Hrd3p Der1p complex
   PAS_chr3_0338_DSB_M9_misf_G4 => PAS_chr3_0338_DSB_M9_misf_G5  (endoplasmic reticulum)

4157. PAS chr3 0338 DSB M9 ERADM2 sec Ubc6p Ubc7p Doa10p complex
   PAS_chr3_0338_DSB_M9_misf_G4 => PAS_chr3_0338_DSB_M9_misf_G5  (endoplasmic reticulum)

4158. PAS chr3 0338 DSB M9 cycle accumulation sec pdi1p ero1p complex
   20 Oxygen + 40 Reduced glutathione + PAS_chr3_0338_DSB_M9_misf => 20 H2O2 + 20 Oxidized glutathione + PAS_chr3_0338_DSB_M9_misf2  (endoplasmic reticulum)

4159. PAS chr3 0338 DSB M9 cycle accumulation sec acc kar2p complex
   50 ATP + 50 H2O + PAS_chr3_0338_DSB_M9_misf2 => 50 ADP + 50 Phosphate + 50 H+ + PAS_chr3_0338_DSB_M9_misfolding_acc  (endoplasmic reticulum)

4160. PAS_chr3_0343_DSB_PDI_II_PDI1_ERV2_Ero1p_complex Formation of folding complex with Kar2ATP and disulfide bond formation
   PDI-ox + PAS_chr3_0343_Kar2ATPcplx => PDI + PAS_chr3_0343_DSB  (endoplasmic reticulum)

4161. PAS_chr3_0343_DSB_ERNG_NG_OSTC_complex ER N-glycosylation
   2 (Glc)3(GlcNAc)2(Man)9(PP-Dol)1 + PAS_chr3_0343_DSB => 2 Dolichyl phosphate + PAS_chr3_0343_DSB_G3M9  (endoplasmic reticulum)

4162. PAS_chr3_0343_DSB_ERNG_FLI_NG_Cwh41p_complex ER Glycan trimming I
   2 H2O + PAS_chr3_0343_DSB_G3M9 => 2 D-Glucose + PAS_chr3_0343_DSB_G2M9  (endoplasmic reticulum)

4163. PAS_chr3_0343_DSB_ERNG_FLII_NG_Rot2p_complex ER Glycan trimming II
   2 H2O + PAS_chr3_0343_DSB_G2M9 => 2 D-Glucose + PAS_chr3_0343_DSB_G1M9  (endoplasmic reticulum)

4164. PAS_chr3_0343_DSB_ERNG_FLIII_NG_Rot2p_complex ER Glycan trimming III
   2 H2O + PAS_chr3_0343_DSB_G1M9 => 2 D-Glucose + PAS_chr3_0343_DSB_M9  (endoplasmic reticulum)

4165. PAS_chr3_0343_DSB_ERNG_FLIV_NG_Mns1p_complex ER demanosylation I
   2 H2O + PAS_chr3_0343_DSB_M9 => 2 D-Mannose + PAS_chr3_0343_DSB_M8  (endoplasmic reticulum)

4166. PAS_chr3_0343_DSB_M8_s_COPII_normal_ERGL1A_sec_Sec12p_Sar1p_Sec23p_Sec24p_Erv29p_Bet1p_Bos1p_complex Pre budding complex forming for soluble proteins
   H2O + GTP + PAS_chr3_0343_DSB_M8 => Phosphate + H+ + GDP + PAS_chr3_0343_DSB_M8_COP_coated  (endoplasmic reticulum)

4167. PAS_chr3_0343_DSB_M8_s_COPII_normal_ERGL1A_sec_Sec12p_Sar1p_Shl23p_Lst1p_Erv29p_Bet1p_Bos1p_complex Pre budding complex forming for soluble proteins
   H2O + GTP + PAS_chr3_0343_DSB_M8 => Phosphate + H+ + GDP + PAS_chr3_0343_DSB_M8_COP_coated  (endoplasmic reticulum)

4168. PAS chr3 0343 DSB M9 ERAD misfold sec Kar2p complex
   9 ATP + 9 H2O + PAS_chr3_0343_DSB_M9 => 9 ADP + 9 Phosphate + 9 H+ + PAS_chr3_0343_DSB_M9_misf  (endoplasmic reticulum)

4169. PAS chr3 0343 DSB M9 ERAD2A sec Pdi1p complex
   2 Reduced glutathione + PAS_chr3_0343_DSB_M9_misf => 2 H+ + Oxidized glutathione + PAS_chr3_0343_DSB_M9_misf_G1  (endoplasmic reticulum)

4170. PAS_chr3_0343_DSB_M9_ER demanosylation_s_ERAD3A_sec_Mns1p_complex
   2 H2O + PAS_chr3_0343_DSB_M9_misf_G1 => 2 D-Mannose + PAS_chr3_0343_DSB_M9_misf_G2  (endoplasmic reticulum)

4171. PAS_chr3_0343_DSB_M9_ERNG_FL_NG_Htm1p_Pdi1P complex ER demanosylation
   2 H2O + PAS_chr3_0343_DSB_M9_misf_G2 => 2 D-Mannose + PAS_chr3_0343_DSB_M9_misf_G3  (endoplasmic reticulum)

4172. PAS chr3 0343 DSB M9 GPImisfoldII
   PAS_chr3_0343_DSB_M9_misf_G3 => PAS_chr3_0343_DSB_M9_misf_G4  (endoplasmic reticulum)

4173. PAS_chr3_0343_DSB_M9_Survaliancecplx formation of misfoled protein_Yos9p_Hrd3p_Hrd1p_Usa1p_Der1p
   PAS_chr3_0343_DSB_M9_misf_G4 => PAS_chr3_0343_DSB_M9_misf_G5  (endoplasmic reticulum)

4174. PAS chr3 0343 DSB M9 cycle accumulation sec pdi1p ero1p complex
   10 Oxygen + 20 Reduced glutathione + PAS_chr3_0343_DSB_M9_misf => 10 H2O2 + 10 Oxidized glutathione + PAS_chr3_0343_DSB_M9_misf2  (endoplasmic reticulum)

4175. PAS chr3 0343 DSB M9 cycle accumulation sec acc kar2p complex
   90 ATP + 90 H2O + PAS_chr3_0343_DSB_M9_misf2 => 90 ADP + 90 Phosphate + 90 H+ + PAS_chr3_0343_DSB_M9_misfolding_acc  (endoplasmic reticulum)

4176. PAS_chr4_0844_DSB_PDI_II_PDI1_ERV2_Ero1p_complex Formation of folding complex with Kar2ATP and disulfide bond formation
   2 PDI-ox + PAS_chr4_0844_Kar2ATPcplx => 2 PDI + PAS_chr4_0844_DSB  (endoplasmic reticulum)

4177. PAS chr4 0844 DSB ERAD misfold sec Kar2p complex
   12 ATP + 12 H2O + PAS_chr4_0844_DSB => 12 ADP + 12 Phosphate + 12 H+ + PAS_chr4_0844_DSB_misf  (endoplasmic reticulum)

4178. PAS chr4 0844 DSB ERAD2A sec Pdi1p complex
   4 Reduced glutathione + PAS_chr4_0844_DSB_misf => 4 H+ + 2 Oxidized glutathione + PAS_chr4_0844_DSB_misf_G1  (endoplasmic reticulum)

4179. PAS_chr4_0844_DSB_ER no real function3
   PAS_chr4_0844_DSB_misf_G1 => PAS_chr4_0844_DSB_misf_G2  (endoplasmic reticulum)

4180. PAS_chr4_0844_DSB_ER no real function4
   PAS_chr4_0844_DSB_misf_G2 => PAS_chr4_0844_DSB_misf_G3  (endoplasmic reticulum)

4181. PAS chr4 0844 DSB GPImisfoldII
   PAS_chr4_0844_DSB_misf_G3 => PAS_chr4_0844_DSB_misf_G4  (endoplasmic reticulum)

4182. PAS_chr4_0844_DSB_Survaliancecplx formation of misfoled protein_Yos9p_Hrd3p_Hrd1p_Usa1p_Der1p
   PAS_chr4_0844_DSB_misf_G4 => PAS_chr4_0844_DSB_misf_G5  (endoplasmic reticulum)

4183. PAS chr4 0844 DSB cycle accumulation sec pdi1p ero1p complex
   20 Oxygen + 40 Reduced glutathione + PAS_chr4_0844_DSB_misf => 20 H2O2 + 20 Oxidized glutathione + PAS_chr4_0844_DSB_misf2  (endoplasmic reticulum)

4184. PAS chr4 0844 DSB cycle accumulation sec acc kar2p complex
   120 ATP + 120 H2O + PAS_chr4_0844_DSB_misf2 => 120 ADP + 120 Phosphate + 120 H+ + PAS_chr4_0844_DSB_misfolding_acc  (endoplasmic reticulum)

4185. PAS_chr4_0844_DSB_s_COPII_normal_ERGL1A_sec_Sec12p_Sar1p_Sec23p_Sec24p_Erv29p_Bet1p_Bos1p_complex Pre budding complex forming for soluble proteins
   H2O + GTP + PAS_chr4_0844_DSB => Phosphate + H+ + GDP + PAS_chr4_0844_DSB_COP_coated  (endoplasmic reticulum)

4186. PAS_chr4_0844_DSB_s_COPII_normal_ERGL1A_sec_Sec12p_Sar1p_Shl23p_Lst1p_Erv29p_Bet1p_Bos1p_complex Pre budding complex forming for soluble proteins
   H2O + GTP + PAS_chr4_0844_DSB => Phosphate + H+ + GDP + PAS_chr4_0844_DSB_COP_coated  (endoplasmic reticulum)